Valine, leucine and isoleucine biosynthesis in Dorea sp. 5-2
Subsystem of 1235798.0 (lanl/friendlyNets), a genome-scale metabolic model of Dorea sp. 5-2. It holds 10 reactions and 13 genes.
The model file names no subsystems; reactions are grouped by the subsystem or pathway that their identifiers have in BiGG, VMH, KEGG or MetaCyc, so a group may be only a fragment of its pathway.

1. acetyl-CoA:3-methyl-2-oxobutanoate C-acetyltransferase (thioester-hydrolysing, carboxymethyl-forming), EC 2.3.3.13, 4.1.3.12
   H2O + Acetyl-CoA + 3-Methyl-2-oxobutanoate -> 2-Isopropylmalate + CoA + H+  (cytosol)
   Genes: EOS79785.1

2. 2-Isopropylmalate hydro-lyase, EC 4.2.1.33
   2-Isopropylmalate <-> H2O + 2-Isopropylmaleate  (cytosol)
   Genes: (EOS81263.1 and EOS81262.1) or EOS81263.1 or EOS81262.1

3. 3-Isopropylmalate hydro-lyase, EC 4.2.1.33
   3-Isopropylmalate <-> 2-Isopropylmaleate + H2O  (cytosol)
   Genes: (EOS81263.1 and EOS81262.1) or EOS81263.1 or EOS81262.1

4. (R)-2,3-Dihydroxy-3-methylpentanoate:NADP+ oxidoreductase (isomerizing), EC 1.1.1.86
   2,3-Dihydroxy-3-methylvalerate + NADP <-> (R)-3-Hydroxy-3-methyl-2-oxopentanoate + NADPH + H+  (cytosol)
   Genes: EOS79887.1

5. 3-Isopropylmalate:NAD+ oxidoreductase, EC 1.1.1.85
   NAD + 3-Isopropylmalate <-> 2-isopropyl-3-oxosuccinate + NADH + H+  (cytosol)
   Genes: EOS81835.1

6. 2-Oxo-4-methyl-3-carboxypentanoate decarboxylation
   H+ + 2-isopropyl-3-oxosuccinate -> CO2 + 4MOP  (cytosol)

7. (R)-2,3-Dihydroxy-3-methylpentanoate hydro-lyase, EC 4.2.1.9
   2,3-Dihydroxy-3-methylvalerate -> H2O + 3MOP  (cytosol)
   Genes: EOS81709.1 or EOS81836.1

8. (2R,3S)-3-methylmalate:NAD+ oxidoreductase, EC 1.1.1.85
   NADH + CO2 + 2-Oxobutyrate <-> D-erythro-3-Methylmalate + NAD  (cytosol)
   Genes: EOS81835.1

9. (R)-2,3-Dihydroxy-3-methylbutanoate:NADP+ oxidoreductase (isomerizing), EC 1.1.1.86
   NADP + 2,3-Dihydroxy-isovalerate <-> 2-Oxo-3-hydroxyisovalerate + NADPH + H+  (cytosol)
   Genes: EOS79887.1

10. pyruvate:2-oxobutanoate acetaldehydetransferase (decarboxylating), EC 2.2.1.6
   Pyruvate + H+ + 2-Oxobutyrate -> 2-Aceto-2-hydroxybutanoate + CO2  (cytosol)
   Genes: EOS77321.1 or EOS79886.1 or EOS80571.1 or EOS80570.1 or EOS77322.1 or EOS81837.1

Genes: EOS79785.1, EOS79887.1, EOS81263.1, EOS81262.1, EOS81835.1, EOS81709.1, EOS81836.1, EOS77321.1, EOS79886.1, EOS80571.1, EOS80570.1, EOS77322.1, EOS81837.1